One subsystem of Lactobacillus rhamnosus DSM 14870 (Tjmoutinho/Lactobacillus), a genome-scale metabolic model of Lacticaseibacillus rhamnosus: 6 reactions and 1 gene.
The model file names no subsystems; reactions are grouped by the subsystem or pathway that their identifiers have in BiGG, VMH, KEGG or MetaCyc, so a group may be only a fragment of its pathway.

1. Hexanoyl-CoA:acetyl-CoA C-acyltransferase, EC 2.3.1.16
   Acetyl-CoA + Hexanoyl-CoA <-> CoA + 3-Oxooctanoyl-CoA  (cytosol)
   Genes: 1380361_._3_._peg_._571

2. Octanoyl-CoA:acetyl-CoA C-acyltransferase, EC 2.3.1.16
   Acetyl-CoA + Octanoyl-CoA <-> CoA + 3-Oxodecanoyl-CoA  (cytosol)
   Genes: 1380361_._3_._peg_._571

3. myristoyl-CoA:acetylCoA C-myristoyltransferase, EC 2.3.1.155, 2.3.1.16
   Acetyl-CoA + Myristoyl-CoA <-> CoA + 3-Oxopalmitoyl-CoA  (cytosol)
   Genes: 1380361_._3_._peg_._571

4. Decanoyl-CoA:acetyl-CoA C-acyltransferase, EC 2.3.1.16
   Acetyl-CoA + Decanoyl-CoA <-> CoA + 3-Oxododecanoyl-CoA  (cytosol)
   Genes: 1380361_._3_._peg_._571

5. butanoyl-CoA:acetyl-CoA C-butanoyltransferase, EC 2.3.1.16, 2.3.1.9
   Acetyl-CoA + Butyryl-CoA <-> CoA + 3-Oxohexanoyl-CoA  (cytosol)
   Genes: 1380361_._3_._peg_._571 or 1380361_._3_._peg_._571

6. Lauroyl-CoA:acetyl-CoA C-acyltransferase, EC 2.3.1.16
   Acetyl-CoA + Lauroyl-CoA <-> CoA + 3-Oxotetradecanoyl-CoA  (cytosol)
   Genes: 1380361_._3_._peg_._571

Subsystem: Fatty acid elongation